fatty acid beta-oxidation II (peroxisome) in Bacteroides stercoris
Subsystem of 46506.2062 (emmamglass/PATHGENN), a genome-scale metabolic model of Bacteroides stercoris. It holds 3 reactions and 3 genes.
The model file names no subsystems; reactions are grouped by the subsystem or pathway that their identifiers have in BiGG, VMH, KEGG or MetaCyc, so a group may be only a fragment of its pathway.
Gene identifiers with a prefix, such as laj:A0128_11770, appear to be sequence matches in KEGG and can belong to other species.

- Myristoyl-CoA + O2 → (2E)-Tetradecenoyl-CoA + H2O2 in the cytosol. Acyl-Coa Oxidase (EC 1.3.3.6), encoded by laj:A0128_11770 or dml:Dmul_11600.
- O2 + Palmitoyl-CoA → (2E)-Hexadecenoyl-CoA + H2O2 in the cytosol. Acyl-Coa Oxidase (EC 1.3.3.6), encoded by laj:A0128_11770 or dml:Dmul_11600.
- Hexanoyl-CoA + O2 → (2E)-Hexenoyl-CoA + H2O2 in the cytosol. Acyl-Coa Oxidase (EC 1.3.3.6), encoded by laj:A0128_11770 or fnu:FN1424 or dml:Dmul_11600.

Genes: laj:A0128_11770, dml:Dmul_11600, fnu:FN1424